# Cardiolipin Biosynthesis CL(18:2(9Z,12Z)/20:2(11Z,14Z)/20:2(11Z,14Z)/18:0) (SMP0657944)

Organism: Rattus norvegicus
Category: Metabolite Pathway / Metabolic
Propagated by homology from SMP0218020

## Description
Cardiolipin (CL) is an important component of the inner mitochondrial membrane where it constitutes about 20% of the total lipid composition. It is essential for the optimal function of numerous enzymes that are involved in mitochondrial energy metabolism (Wikipedia). Cardiolipin biosynthesis occurs mainly in the mitochondria, but there also exists an alternative synthesis route for CDP-diacylglycerol that takes place in the endoplasmic reticulum. This second route may supplement this pathway. All membrane-localized enzymes are coloured dark green in the image. First, dihydroxyacetone phosphate (or glycerone phosphate) from glycolysis is used by the cytosolic enzyme glycerol-3-phosphate dehydrogenase [NAD(+)] to synthesize sn-glycerol 3-phosphate. Second, the mitochondrial outer membrane enzyme glycerol-3-phosphate acyltransferase esterifies an acyl-group to the sn-1 position of sn-glycerol 3-phosphate to form 1-acyl-sn-glycerol 3-phosphate (lysophosphatidic acid or LPA). Third, the enzyme 1-acyl-sn-glycerol-3-phosphate acyltransferase converts LPA into phosphatidic acid (PA or 1,2-diacyl-sn-glycerol 3-phosphate) by esterifying an acyl-group to the sn-2 position of the glycerol backbone. PA is then transferred to the inner mitochondrial membrane to continue cardiolipin synthesis. Fourth, magnesium-dependent phosphatidate cytidylyltransferase catalyzes the conversion of PA into CDP-diacylglycerol. Fifth, CDP-diacylglycerol--glycerol-3-phosphate 3-phosphatidyltransferase synthesizes phosphatidylglycerophosphate (PGP). Sixth, phosphatidylglycerophosphatase and protein-tyrosine phosphatase dephosphorylates PGP to form phosphatidylglycerol (PG). Last, cardiolipin synthase catalyzes the synthesis of cardiolipin by transferring a phosphatidyl group from a second CDP-diacylglycerol to PG. It requires a divalent metal cation cofactor.

## References
PMID 15057822, PMID 22673903, PMID 15489334, PMID 15632090